bin7.mdl (vicru93/Community-scale-metabolic-modelling-in-AD): Reactions with no subsystem
Organism: an organism or community that the file does not name
66 reactions and 150 genes.

1. anteisoheptadecanoyl-Diacylglycerol kinase, EC 2.7.1.107
   ATP + 1,2-Dianteisoheptadecanoyl-sn-glycerol ⇌ ADP + 1,2-dianteisoheptadecanoyl-sn-glycerol 3-phosphate  (cytosol)
   Genes: bin7_SPAdes_re-assembly_contigs.fa_assembly.RAST.CDS.592 and bin7_SPAdes_re-assembly_contigs.fa_assembly.RAST.CDS.592_mRNA

2. Gly-Phe aminopeptidase, EC 3.4.11.2
   H2O + Gly-Phe ⇌ Glycine + L-Phenylalanine  (cytosol)
   Genes: bin7_SPAdes_re-assembly_contigs.fa_assembly.RAST.CDS.221 and bin7_SPAdes_re-assembly_contigs.fa_assembly.RAST.CDS.221_mRNA

3. aminopeptidase, EC 3.4.13.18
   H2O + L-alanylglycine ⇌ Glycine + L-Alanine  (cytosol)
   Genes: bin7_SPAdes_re-assembly_contigs.fa_assembly.RAST.CDS.221 and bin7_SPAdes_re-assembly_contigs.fa_assembly.RAST.CDS.221_mRNA

4. Gly-Try aminopeptidase, EC 3.4.11.2
   H2O + Gly-Tyr ⇌ Glycine + L-Tyrosine  (cytosol)
   Genes: bin7_SPAdes_re-assembly_contigs.fa_assembly.RAST.CDS.221 and bin7_SPAdes_re-assembly_contigs.fa_assembly.RAST.CDS.221_mRNA

5. aminopeptidase, EC 3.4.13.18
   H2O + Gly-Gln ⇌ Glycine + L-Glutamine  (cytosol)
   Genes: bin7_SPAdes_re-assembly_contigs.fa_assembly.RAST.CDS.221 and bin7_SPAdes_re-assembly_contigs.fa_assembly.RAST.CDS.221_mRNA

6. Gly-Cys aminopeptidase, EC 3.4.11.2
   H2O + Gly-Cys ⇌ Glycine + L-Cysteine  (cytosol)
   Genes: bin7_SPAdes_re-assembly_contigs.fa_assembly.RAST.CDS.221 and bin7_SPAdes_re-assembly_contigs.fa_assembly.RAST.CDS.221_mRNA

7. Protein synthesis (B. subtilis)
   0.388589 L-Glutamate + 27.685 H2O + 35.595 ATP + 0.904338 Glycine + 0.759012 L-Alanine + 0.506271 L-Lysine + 0.356206 L-Aspartate + 0.437557 L-Arginine + 0.388589 L-Glutamine + 0.318295 L-Serine + 0.226677 L-Methionine + 0.0837204 L-Tryptophan + 0.274066 L-Phenylalanine + 0.21404 L-Tyrosine + 0.135058 L-Cysteine + 0.665814 L-Leucine + 0.140587 L-Histidine + 0.326983 L-Proline + 0.356206 L-Asparagine + 0.624744 L-Valine + 0.374372 L-Threonine + 0.428869 L-Isoleucine → Protein + 35.595 ADP + 35.595 Phosphate + 35.595 H+  (cytosol)
   Genes: bin7_SPAdes_re-assembly_contigs.fa_assembly.RAST.CDS.119_mRNA and bin7_SPAdes_re-assembly_contigs.fa_assembly.RAST.CDS.120 and bin7_SPAdes_re-assembly_contigs.fa_assembly.RAST.CDS.136_mRNA and bin7_SPAdes_re-assembly_contigs.fa_assembly.RAST.CDS.30 and bin7_SPAdes_re-assembly_contigs.fa_assembly.RAST.CDS.120_mRNA and bin7_SPAdes_re-assembly_contigs.fa_assembly.RAST.CDS.147 and bin7_SPAdes_re-assembly_contigs.fa_assembly.RAST.CDS.474 and bin7_SPAdes_re-assembly_contigs.fa_assembly.RAST.CDS.123 and bin7_SPAdes_re-assembly_contigs.fa_assembly.RAST.CDS.30_mRNA and bin7_SPAdes_re-assembly_contigs.fa_assembly.RAST.CDS.51 and bin7_SPAdes_re-assembly_contigs.fa_assembly.RAST.CDS.305_mRNA and bin7_SPAdes_re-assembly_contigs.fa_assembly.RAST.CDS.132 and bin7_SPAdes_re-assembly_contigs.fa_assembly.RAST.CDS.118 and bin7_SPAdes_re-assembly_contigs.fa_assembly.RAST.CDS.126 and bin7_SPAdes_re-assembly_contigs.fa_assembly.RAST.CDS.415 and bin7_SPAdes_re-assembly_contigs.fa_assembly.RAST.CDS.478_mRNA and bin7_SPAdes_re-assembly_contigs.fa_assembly.RAST.CDS.133 and bin7_SPAdes_re-assembly_contigs.fa_assembly.RAST.CDS.134_mRNA and bin7_SPAdes_re-assembly_contigs.fa_assembly.RAST.CDS.118_mRNA and bin7_SPAdes_re-assembly_contigs.fa_assembly.RAST.CDS.308_mRNA and bin7_SPAdes_re-assembly_contigs.fa_assembly.RAST.CDS.372 and bin7_SPAdes_re-assembly_contigs.fa_assembly.RAST.CDS.364 and bin7_SPAdes_re-assembly_contigs.fa_assembly.RAST.CDS.310 and bin7_SPAdes_re-assembly_contigs.fa_assembly.RAST.CDS.89 and bin7_SPAdes_re-assembly_contigs.fa_assembly.RAST.CDS.146 and bin7_SPAdes_re-assembly_contigs.fa_assembly.RAST.CDS.52 and bin7_SPAdes_re-assembly_contigs.fa_assembly.RAST.CDS.383_mRNA and bin7_SPAdes_re-assembly_contigs.fa_assembly.RAST.CDS.122 and bin7_SPAdes_re-assembly_contigs.fa_assembly.RAST.CDS.121 and bin7_SPAdes_re-assembly_contigs.fa_assembly.RAST.CDS.539 and bin7_SPAdes_re-assembly_contigs.fa_assembly.RAST.CDS.310_mRNA and bin7_SPAdes_re-assembly_contigs.fa_assembly.RAST.CDS.309 and bin7_SPAdes_re-assembly_contigs.fa_assembly.RAST.CDS.126_mRNA and bin7_SPAdes_re-assembly_contigs.fa_assembly.RAST.CDS.463_mRNA and bin7_SPAdes_re-assembly_contigs.fa_assembly.RAST.CDS.129 and bin7_SPAdes_re-assembly_contigs.fa_assembly.RAST.CDS.453 and bin7_SPAdes_re-assembly_contigs.fa_assembly.RAST.CDS.97_mRNA and bin7_SPAdes_re-assembly_contigs.fa_assembly.RAST.CDS.475 and bin7_SPAdes_re-assembly_contigs.fa_assembly.RAST.CDS.329_mRNA and bin7_SPAdes_re-assembly_contigs.fa_assembly.RAST.CDS.453_mRNA and bin7_SPAdes_re-assembly_contigs.fa_assembly.RAST.CDS.415_mRNA and bin7_SPAdes_re-assembly_contigs.fa_assembly.RAST.CDS.143 and bin7_SPAdes_re-assembly_contigs.fa_assembly.RAST.CDS.166 and bin7_SPAdes_re-assembly_contigs.fa_assembly.RAST.CDS.305 and bin7_SPAdes_re-assembly_contigs.fa_assembly.RAST.CDS.128_mRNA and bin7_SPAdes_re-assembly_contigs.fa_assembly.RAST.CDS.27_mRNA and bin7_SPAdes_re-assembly_contigs.fa_assembly.RAST.CDS.141 and bin7_SPAdes_re-assembly_contigs.fa_assembly.RAST.CDS.357 and bin7_SPAdes_re-assembly_contigs.fa_assembly.RAST.CDS.173 and bin7_SPAdes_re-assembly_contigs.fa_assembly.RAST.CDS.133_mRNA and bin7_SPAdes_re-assembly_contigs.fa_assembly.RAST.CDS.329 and bin7_SPAdes_re-assembly_contigs.fa_assembly.RAST.CDS.27 and bin7_SPAdes_re-assembly_contigs.fa_assembly.RAST.CDS.419 and bin7_SPAdes_re-assembly_contigs.fa_assembly.RAST.CDS.474_mRNA and bin7_SPAdes_re-assembly_contigs.fa_assembly.RAST.CDS.463 and bin7_SPAdes_re-assembly_contigs.fa_assembly.RAST.CDS.123_mRNA and bin7_SPAdes_re-assembly_contigs.fa_assembly.RAST.CDS.357_mRNA and bin7_SPAdes_re-assembly_contigs.fa_assembly.RAST.CDS.130_mRNA and bin7_SPAdes_re-assembly_contigs.fa_assembly.RAST.CDS.150 and bin7_SPAdes_re-assembly_contigs.fa_assembly.RAST.CDS.125_mRNA and bin7_SPAdes_re-assembly_contigs.fa_assembly.RAST.CDS.128 and bin7_SPAdes_re-assembly_contigs.fa_assembly.RAST.CDS.477_mRNA and bin7_SPAdes_re-assembly_contigs.fa_assembly.RAST.CDS.309_mRNA and bin7_SPAdes_re-assembly_contigs.fa_assembly.RAST.CDS.494_mRNA and bin7_SPAdes_re-assembly_contigs.fa_assembly.RAST.CDS.142 and bin7_SPAdes_re-assembly_contigs.fa_assembly.RAST.CDS.312_mRNA and bin7_SPAdes_re-assembly_contigs.fa_assembly.RAST.CDS.141_mRNA and bin7_SPAdes_re-assembly_contigs.fa_assembly.RAST.CDS.173_mRNA and bin7_SPAdes_re-assembly_contigs.fa_assembly.RAST.CDS.136 and bin7_SPAdes_re-assembly_contigs.fa_assembly.RAST.CDS.17_mRNA and bin7_SPAdes_re-assembly_contigs.fa_assembly.RAST.CDS.132_mRNA and bin7_SPAdes_re-assembly_contigs.fa_assembly.RAST.CDS.299_mRNA and bin7_SPAdes_re-assembly_contigs.fa_assembly.RAST.CDS.125 and bin7_SPAdes_re-assembly_contigs.fa_assembly.RAST.CDS.119 and bin7_SPAdes_re-assembly_contigs.fa_assembly.RAST.CDS.89_mRNA and bin7_SPAdes_re-assembly_contigs.fa_assembly.RAST.CDS.475_mRNA and bin7_SPAdes_re-assembly_contigs.fa_assembly.RAST.CDS.477 and bin7_SPAdes_re-assembly_contigs.fa_assembly.RAST.CDS.478 and bin7_SPAdes_re-assembly_contigs.fa_assembly.RAST.CDS.129_mRNA and bin7_SPAdes_re-assembly_contigs.fa_assembly.RAST.CDS.97 and bin7_SPAdes_re-assembly_contigs.fa_assembly.RAST.CDS.458 and bin7_SPAdes_re-assembly_contigs.fa_assembly.RAST.CDS.383 and bin7_SPAdes_re-assembly_contigs.fa_assembly.RAST.CDS.121_mRNA and bin7_SPAdes_re-assembly_contigs.fa_assembly.RAST.CDS.326 and bin7_SPAdes_re-assembly_contigs.fa_assembly.RAST.CDS.135_mRNA and bin7_SPAdes_re-assembly_contigs.fa_assembly.RAST.CDS.122_mRNA and bin7_SPAdes_re-assembly_contigs.fa_assembly.RAST.CDS.312 and bin7_SPAdes_re-assembly_contigs.fa_assembly.RAST.CDS.142_mRNA and bin7_SPAdes_re-assembly_contigs.fa_assembly.RAST.CDS.147_mRNA and bin7_SPAdes_re-assembly_contigs.fa_assembly.RAST.CDS.421 and bin7_SPAdes_re-assembly_contigs.fa_assembly.RAST.CDS.308 and bin7_SPAdes_re-assembly_contigs.fa_assembly.RAST.CDS.539_mRNA and bin7_SPAdes_re-assembly_contigs.fa_assembly.RAST.CDS.299 and bin7_SPAdes_re-assembly_contigs.fa_assembly.RAST.CDS.494 and bin7_SPAdes_re-assembly_contigs.fa_assembly.RAST.CDS.134 and bin7_SPAdes_re-assembly_contigs.fa_assembly.RAST.CDS.515 and bin7_SPAdes_re-assembly_contigs.fa_assembly.RAST.CDS.17 and bin7_SPAdes_re-assembly_contigs.fa_assembly.RAST.CDS.52_mRNA and bin7_SPAdes_re-assembly_contigs.fa_assembly.RAST.CDS.130 and bin7_SPAdes_re-assembly_contigs.fa_assembly.RAST.CDS.150_mRNA and bin7_SPAdes_re-assembly_contigs.fa_assembly.RAST.CDS.166_mRNA and bin7_SPAdes_re-assembly_contigs.fa_assembly.RAST.CDS.146_mRNA and bin7_SPAdes_re-assembly_contigs.fa_assembly.RAST.CDS.458_mRNA and bin7_SPAdes_re-assembly_contigs.fa_assembly.RAST.CDS.135 and bin7_SPAdes_re-assembly_contigs.fa_assembly.RAST.CDS.51_mRNA

8. GramNegativeBiomass
   0.0121667 DNA + 0.544167 Protein + 0.191167 mRNA + 0.00160004 CoA + 0.00160004 ACP + 0.00160004 NAD + 0.00160004 NADP + 0.00160004 K+ + 0.00160004 Mg + 0.00160004 fe3 + 0.00160004 Ca2+ + 0.00160004 Cl- + 0.00160004 Co2+ + 0.00160004 Cu2+ + 0.00160004 FAD + 0.00160004 Fe2+ + 0.00160004 Mn2+ + 0.00160004 Sulfate + 0.00160004 Zn2+ + 0.00160004 Pyridoxal phosphate + 0.00160004 Riboflavin + 0.00160004 S-Adenosyl-L-methionine + 0.00160004 10-Formyltetrahydrofolate + 0.00160004 Tetrahydrofolate + 0.00160004 5-Methyltetrahydrofolate + 0.00160004 GSH + 0.00160004 Heme + 0.00160004 Siroheme + 0.00160004 Spermidine + 0.00160004 Putrescine + 0.00160004 TPP + 0.00160004 Ubiquinone-8 + 0.00160004 2-Demethylmenaquinone 8 + 0.00160004 Menaquinone 8 + 0.00160004 Calomide + 0.0248035 Stearoylcardiolipin (B. subtilis) + 0.0248035 Phosphatidylglycerol dioctadecanoyl + 0.0248035 phosphatidylethanolamine dioctadecanoyl + 0.0320793 Lauroyl-KDO2-lipid IV(A) + 0.0320793 Bactoprenyl diphosphate + 0.0320793 Peptidoglycan polymer (n subunits) + 40 ATP + 40 H2O → 0.00160004 apo-ACP + 39.9984 Phosphate + 0.00160004 Dimethylbenzimidazole + 0.00160004 Cobinamide + 0.0320793 Peptidoglycan polymer (n-1 subunits) + 40 ADP + 40 H+ + Biomass  (cytosol)

9. Teichoic acid (glucose substituted) export, EC 3.6.3.40
   Prenol-45n teichoic acid-glucose substituted + Peptidoglycan polymer (n-1 subunits) ⇌ H+ + Undecaprenylphosphate + glycerol teichoic acid (n=45), linked, glucose substituted  (cytosol)
   Genes: bin7_SPAdes_re-assembly_contigs.fa_assembly.RAST.CDS.199 and bin7_SPAdes_re-assembly_contigs.fa_assembly.RAST.CDS.199_mRNA

10. Teichoic acid (unsubstituted) export, EC 3.6.3.40
   Prenol-45n teichoic acid + Peptidoglycan polymer (n-1 subunits) ⇌ H+ + Undecaprenylphosphate + glycerol teichoic acid (n=45), linked, unsubstituted  (cytosol)
   Genes: bin7_SPAdes_re-assembly_contigs.fa_assembly.RAST.CDS.199 and bin7_SPAdes_re-assembly_contigs.fa_assembly.RAST.CDS.199_mRNA

11. Teichoic acid (D-alanine substituted) export, EC 3.6.3.40
   Prenol-45n teichoic acid-alanine substituted + Peptidoglycan polymer (n-1 subunits) ⇌ H+ + Undecaprenylphosphate + glycerol teichoic acid (n=45), linked, D-ala substituted  (cytosol)
   Genes: bin7_SPAdes_re-assembly_contigs.fa_assembly.RAST.CDS.199 and bin7_SPAdes_re-assembly_contigs.fa_assembly.RAST.CDS.199_mRNA

12. Peptidoglycan subunit synthesis
   Undecaprenyl-diphospho-N-acetylmuramoyl--N-acetylglucosamine-L-ala-D-glu-meso-2-6-diaminopimeloyl-D-ala-D-ala + Peptidoglycan polymer (n-1 subunits) ⇌ Bactoprenyl diphosphate + Peptidoglycan polymer (n subunits)  (cytosol)
   Genes: bin7_SPAdes_re-assembly_contigs.fa_assembly.RAST.CDS.311

13. Gly-Leu aminopeptidase, EC 3.4.11.2
   H2O + Gly-Leu ⇌ Glycine + L-Leucine  (cytosol)
   Genes: bin7_SPAdes_re-assembly_contigs.fa_assembly.RAST.CDS.221 and bin7_SPAdes_re-assembly_contigs.fa_assembly.RAST.CDS.221_mRNA

14. aminopeptidase, EC 3.4.13.18
   H2O + Gly-Met ⇌ Glycine + L-Methionine  (cytosol)
   Genes: bin7_SPAdes_re-assembly_contigs.fa_assembly.RAST.CDS.221 and bin7_SPAdes_re-assembly_contigs.fa_assembly.RAST.CDS.221_mRNA

15. methionyl aminopeptidase
   H2O + gly-asn-L ⇌ Glycine + L-Asparagine  (cytosol)
   Genes: bin7_SPAdes_re-assembly_contigs.fa_assembly.RAST.CDS.221 and bin7_SPAdes_re-assembly_contigs.fa_assembly.RAST.CDS.221_mRNA

16. 5-methyltetrahydropteroyltri-l-glutamate synthesis
   5-Methyltetrahydropteroyltri-L-glutamate + H2O + NAD + Glycine → Tetrahydropteroyltri-L-glutamate + NADH + L-Serine + H+  (cytosol)

17. methionyl aminopeptidase
   H2O + H+ + met-L-ala-L ⇌ L-Alanine + L-Methionine  (cytosol)
   Genes: bin7_SPAdes_re-assembly_contigs.fa_assembly.RAST.CDS.221 and bin7_SPAdes_re-assembly_contigs.fa_assembly.RAST.CDS.221_mRNA

18. methionyl aminopeptidase
   H2O + ala-L-Thr-L ⇌ L-Alanine + L-Threonine  (cytosol)
   Genes: bin7_SPAdes_re-assembly_contigs.fa_assembly.RAST.CDS.221 and bin7_SPAdes_re-assembly_contigs.fa_assembly.RAST.CDS.221_mRNA

19. methionyl aminopeptidase
   H2O + ala-L-glu-L ⇌ L-Glutamate + L-Alanine  (cytosol)
   Genes: bin7_SPAdes_re-assembly_contigs.fa_assembly.RAST.CDS.221 and bin7_SPAdes_re-assembly_contigs.fa_assembly.RAST.CDS.221_mRNA

20. para-aminobenzoate synthetase component II
   ABEE + Pyruvate + L-Glutamate + H+ → Chorismate + L-Glutamine  (cytosol)

21. aminopeptidase, EC 3.4.13.18
   H2O + ala-L-asp-L ⇌ L-Alanine + L-Aspartate  (cytosol)
   Genes: bin7_SPAdes_re-assembly_contigs.fa_assembly.RAST.CDS.221 and bin7_SPAdes_re-assembly_contigs.fa_assembly.RAST.CDS.221_mRNA

22. aminopeptidase, EC 3.4.13.18
   H2O + Ala-His ⇌ L-Alanine + L-Histidine  (cytosol)
   Genes: bin7_SPAdes_re-assembly_contigs.fa_assembly.RAST.CDS.221 and bin7_SPAdes_re-assembly_contigs.fa_assembly.RAST.CDS.221_mRNA

23. rxn00281, EC 2.3.1.-
   Acetyl-CoA + L-Alanine → CoA + 2-Amino-4-oxopentanoate  (cytosol)

24. Aminotransferase
   L-Tyrosine + 4MOP → p-hydroxyphenylpyruvate + L-Leucine  (cytosol)

25. palmitoyl-lipoteichoic acid synthesis (n=24), linked, N-acetylglucosamine substituted, EC 2.7.8.-
   24 UDP-N-acetylglucosamine + Palmitoyllipoteichoic acid (n=24), linked, unsubstituted ⇌ 24 UDP + Palmitoyllipoteichoic acid (n=24), linked, N-acetyl-D-glucosamine  (cytosol)
   Genes: bin7_SPAdes_re-assembly_contigs.fa_assembly.RAST.CDS.38 and bin7_SPAdes_re-assembly_contigs.fa_assembly.RAST.CDS.38_mRNA

26. methionyl aminopeptidase
   H2O + gly-pro-L → Glycine + L-Proline  (cytosol)
   Genes: bin7_SPAdes_re-assembly_contigs.fa_assembly.RAST.CDS.221 and bin7_SPAdes_re-assembly_contigs.fa_assembly.RAST.CDS.221_mRNA

27. isopentadecanoyl-Diacylglycerol kinase, EC 2.7.1.107
   ATP + 1,2-Diisopentadecanoyl-sn-glycerol ⇌ ADP + 1,2-diisopentadecanoyl-sn-glycerol 3-phosphate  (cytosol)
   Genes: bin7_SPAdes_re-assembly_contigs.fa_assembly.RAST.CDS.592 and bin7_SPAdes_re-assembly_contigs.fa_assembly.RAST.CDS.592_mRNA

28. anteisopentadecanoyl-lipoteichoic acid synthesis (n=24), linked, N-acetylglucosamine substituted, EC 2.7.8.-
   24 UDP-N-acetylglucosamine + Anteisopentadecanoyllipoteichoic acid (n=24), linked, unsubstituted ⇌ 24 UDP + Anteisopentadecanoyllipoteichoic acid (n=24), linked, N-acetyl-D-glucosamine  (cytosol)
   Genes: bin7_SPAdes_re-assembly_contigs.fa_assembly.RAST.CDS.38 and bin7_SPAdes_re-assembly_contigs.fa_assembly.RAST.CDS.38_mRNA

29. aminopeptidase, EC 3.4.13.18
   H2O + Ala-Leu → L-Alanine + L-Leucine  (cytosol)
   Genes: bin7_SPAdes_re-assembly_contigs.fa_assembly.RAST.CDS.221 and bin7_SPAdes_re-assembly_contigs.fa_assembly.RAST.CDS.221_mRNA

30. dTDP-6-deoxy-L-mannose:NADP+ 4-oxidoreductase, EC 1.1.1.133
   NADP + GDP-L-rhamnose ⇌ NADPH + H+ + GDP-4-oxo-L-rhamnose  (cytosol)
   Genes: bin7_SPAdes_re-assembly_contigs.fa_assembly.RAST.CDS.675_mRNA and bin7_SPAdes_re-assembly_contigs.fa_assembly.RAST.CDS.675

31. isohexadecanoyl-Diacylglycerol kinase, EC 2.7.1.107
   ATP + 1,2-Diisohexadecanoyl-sn-glycerol → ADP + 1,2-diisohexadecanoyl-sn-glycerol 3-phosphate  (cytosol)
   Genes: bin7_SPAdes_re-assembly_contigs.fa_assembly.RAST.CDS.592 and bin7_SPAdes_re-assembly_contigs.fa_assembly.RAST.CDS.592_mRNA

32. isoheptadecanoyl-Diacylglycerol kinase, EC 2.7.1.107
   ATP + 1,2-Diisoheptadecanoyl-sn-glycerol ⇌ ADP + 1,2-diisoheptadecanoyl-sn-glycerol 3-phosphate  (cytosol)
   Genes: bin7_SPAdes_re-assembly_contigs.fa_assembly.RAST.CDS.592 and bin7_SPAdes_re-assembly_contigs.fa_assembly.RAST.CDS.592_mRNA

33. isopentadecanoyl-lipoteichoic acid synthesis (n=24), linked, N-acetylglucosamine substituted, EC 2.7.8.-
   24 UDP-N-acetylglucosamine + Isopentadecanoyllipoteichoic acid (n=24), linked, unsubstituted ⇌ 24 UDP + Isopentadecanoyllipoteichoic acid (n=24), linked, N-acetyl-D-glucosamine  (cytosol)
   Genes: bin7_SPAdes_re-assembly_contigs.fa_assembly.RAST.CDS.38 and bin7_SPAdes_re-assembly_contigs.fa_assembly.RAST.CDS.38_mRNA

34. anteisopentadecanoyl-Diacylglycerol kinase, EC 2.7.1.107
   ATP + 1,2-Dianteisopentadecanoyl-sn-glycerol ⇌ ADP + 1,2-dianteisopentadecanoyl-sn-glycerol 3-phosphate  (cytosol)
   Genes: bin7_SPAdes_re-assembly_contigs.fa_assembly.RAST.CDS.592 and bin7_SPAdes_re-assembly_contigs.fa_assembly.RAST.CDS.592_mRNA

35. DNA synthesis
   0.516638 dATP + 0.516638 dGTP + 0.516638 dCTP + 0.516638 TTP → DNA + 2.06655 PPi  (cytosol)
   Genes: bin7_SPAdes_re-assembly_contigs.fa_assembly.RAST.CDS.14_mRNA and bin7_SPAdes_re-assembly_contigs.fa_assembly.RAST.CDS.628 and bin7_SPAdes_re-assembly_contigs.fa_assembly.RAST.CDS.630_mRNA and bin7_SPAdes_re-assembly_contigs.fa_assembly.RAST.CDS.631_mRNA and bin7_SPAdes_re-assembly_contigs.fa_assembly.RAST.CDS.16 and bin7_SPAdes_re-assembly_contigs.fa_assembly.RAST.CDS.42 and bin7_SPAdes_re-assembly_contigs.fa_assembly.RAST.CDS.14 and bin7_SPAdes_re-assembly_contigs.fa_assembly.RAST.CDS.16_mRNA and bin7_SPAdes_re-assembly_contigs.fa_assembly.RAST.CDS.524_mRNA and bin7_SPAdes_re-assembly_contigs.fa_assembly.RAST.CDS.348_mRNA and bin7_SPAdes_re-assembly_contigs.fa_assembly.RAST.CDS.542 and bin7_SPAdes_re-assembly_contigs.fa_assembly.RAST.CDS.628_mRNA and bin7_SPAdes_re-assembly_contigs.fa_assembly.RAST.CDS.492 and bin7_SPAdes_re-assembly_contigs.fa_assembly.RAST.CDS.492_mRNA and bin7_SPAdes_re-assembly_contigs.fa_assembly.RAST.CDS.348 and bin7_SPAdes_re-assembly_contigs.fa_assembly.RAST.CDS.42_mRNA and bin7_SPAdes_re-assembly_contigs.fa_assembly.RAST.CDS.542_mRNA and bin7_SPAdes_re-assembly_contigs.fa_assembly.RAST.CDS.631 and bin7_SPAdes_re-assembly_contigs.fa_assembly.RAST.CDS.524 and bin7_SPAdes_re-assembly_contigs.fa_assembly.RAST.CDS.630

36. stearoyl-lipoteichoic acid synthesis (n=24), linked, N-acetylglucosamine substituted, EC 2.7.8.-
   24 UDP-N-acetylglucosamine + Stearoyllipoteichoic acid (n=24), linked, unsubstituted ⇌ 24 UDP + Stearoyllipoteichoic acid (n=24), linked, N-acetyl-D-glucosamine  (cytosol)
   Genes: bin7_SPAdes_re-assembly_contigs.fa_assembly.RAST.CDS.38 and bin7_SPAdes_re-assembly_contigs.fa_assembly.RAST.CDS.38_mRNA

37. isohexadecanoyl-lipoteichoic acid synthesis (n=24), linked, N-acetylglucosamine substituted, EC 2.7.8.-
   24 UDP-N-acetylglucosamine + Isohexadecanoyllipoteichoic acid (n=24), linked, unsubstituted ⇌ 24 UDP + Isohexadecanoyllipoteichoic acid (n=24), linked, N-acetyl-D-glucosamine  (cytosol)
   Genes: bin7_SPAdes_re-assembly_contigs.fa_assembly.RAST.CDS.38 and bin7_SPAdes_re-assembly_contigs.fa_assembly.RAST.CDS.38_mRNA

38. mRNA synthesis
   0.524496 ATP + 0.644609 GTP + 0.400378 CTP + 0.432409 UTP → mRNA + 2.00189 PPi  (cytosol)
   Genes: bin7_SPAdes_re-assembly_contigs.fa_assembly.RAST.CDS.144_mRNA and bin7_SPAdes_re-assembly_contigs.fa_assembly.RAST.CDS.94_mRNA and bin7_SPAdes_re-assembly_contigs.fa_assembly.RAST.CDS.328_mRNA and bin7_SPAdes_re-assembly_contigs.fa_assembly.RAST.CDS.94 and bin7_SPAdes_re-assembly_contigs.fa_assembly.RAST.CDS.34 and bin7_SPAdes_re-assembly_contigs.fa_assembly.RAST.CDS.50 and bin7_SPAdes_re-assembly_contigs.fa_assembly.RAST.CDS.328 and bin7_SPAdes_re-assembly_contigs.fa_assembly.RAST.CDS.34_mRNA and bin7_SPAdes_re-assembly_contigs.fa_assembly.RAST.CDS.49 and bin7_SPAdes_re-assembly_contigs.fa_assembly.RAST.CDS.49_mRNA and bin7_SPAdes_re-assembly_contigs.fa_assembly.RAST.CDS.50_mRNA and bin7_SPAdes_re-assembly_contigs.fa_assembly.RAST.CDS.144

39. myristoyl-lipoteichoic acid synthesis (n=24), linked, N-acetylglucosamine substituted, EC 2.7.8.-
   24 UDP-N-acetylglucosamine + Myristoyllipoteichoic acid (n=24), linked, unsubstituted ⇌ 24 UDP + Myristoyllipoteichoic acid (n=24), linked, N-acetyl-D-glucosamine  (cytosol)
   Genes: bin7_SPAdes_re-assembly_contigs.fa_assembly.RAST.CDS.38 and bin7_SPAdes_re-assembly_contigs.fa_assembly.RAST.CDS.38_mRNA

40. isotetradecanoyl-Diacylglycerol kinase, EC 2.7.1.107
   ATP + 1,2-Diisotetradecanoyl-sn-glycerol ⇌ ADP + 1,2-diisotetradecanoyl-sn-glycerol 3-phosphate  (cytosol)
   Genes: bin7_SPAdes_re-assembly_contigs.fa_assembly.RAST.CDS.592 and bin7_SPAdes_re-assembly_contigs.fa_assembly.RAST.CDS.592_mRNA

41. isotetradecanoyl-lipoteichoic acid synthesis (n=24), linked, N-acetylglucosamine substituted, EC 2.7.8.-
   24 UDP-N-acetylglucosamine + Isotetradecanoyllipoteichoic acid (n=24), linked, unsubstituted ⇌ 24 UDP + Isotetradecanoyllipoteichoic acid (n=24), linked, N-acetyl-D-glucosamine  (cytosol)
   Genes: bin7_SPAdes_re-assembly_contigs.fa_assembly.RAST.CDS.38 and bin7_SPAdes_re-assembly_contigs.fa_assembly.RAST.CDS.38_mRNA

42. rxn04132
   H2O + 5-Hydroxyisourate → CO2 + H+ + (R)-Allantoin  (cytosol)

43. rxn04133
   H2O + 5-Hydroxyisourate → CO2 + H+ + Allantoin  (cytosol)

44. RXN-13329
   NH3 + Glyoxalate → H2O + Iminoglycine  (cytosol)

45. Spermidine synthase
   S-Adenosyl-L-methionine + Putrescine → 5-Methylthioadenosine + CO2 + Spermidine  (cytosol)

46. 2-Methylpropanoyl-CoA CoA-carbonylmutase, EC 5.4.99.13
   Butyryl-CoA → Isobutyryl-CoA  (cytosol)

47. acetyl-[acyl-carrier-protein]: malonateS-[acyl-carrier-protein]transferase, EC 2.3.1.187
   Malonate + Acetyl-ACP + H+ → Malonyl-acyl-carrierprotein- + Acetate  (cytosol)

48. rxn12008, EC 2.5.1.-
   Isopentenyldiphosphate + all-trans-Heptaprenyl diphosphate → Farnesylfarnesylgeraniol + PPi + H+  (cytosol)

49. (E)-octaprenyl-diphosphate:isopentenyl-diphosphate octaprenyltranstransferase, EC 2.5.1.84, 2.5.1.-, 2.5.1.85
   Isopentenyldiphosphate + Farnesylfarnesylgeraniol → PPi + H+ + Solanesyl diphosphate  (cytosol)

50. (E)-nonaprenyl-diphosphate:isopentenyl-diphosphatenonaprenyltranstransferase, EC 2.5.1.-
   Solanesyl diphosphate + Isopentenyldiphosphate → PPi + H+ + all trans Decaprenyl diphosphate  (cytosol)

51. di-trans,poly-cis-decaprenyl-diphosphate:isopentenyl-diphosphate undecaprenylcistransferase, EC 2.5.1.-, 2.5.1.31
   all trans Decaprenyl diphosphate + Isopentenyldiphosphate → PPi + H+ + Bactoprenyl diphosphate  (cytosol)

52. stearoyl-cardiolipin synthase
   2 Phosphatidylglycerol dioctadecanoyl → Glycerol + Stearoylcardiolipin (B. subtilis)  (cytosol)

53. ribose-phosphate pyrophosphokinase
   ribose-5-phosphate + dATP → PRPP + H+ + dAMP  (cytosol)

54. [Acyl-carrier-protein] acetyltransferase
   Lauroyl-CoA + ACP → Dodecanoyl-ACP + CoA  (cytosol)

55. glutaryl-coa dehydrogenase
   FADH2 + Glutaconyl-1-CoA → Glutaryl-CoA + FAD + H+  (cytosol)

56. acetyl-phosphate ammonia:thioredoxin disulfide oxidoreductase(glycine-forming), EC 1.21.4.2
   Acetylphosphate + H2O + NH3 + trdox → Phosphate + Glycine + H+ + trdrd  (cytosol)

57. rxn02225
   H2O + ATP + L-2-Aminoadipate → 2 Phosphate + H+ + alpha-Aminoadipoyl-C6-AMP  (cytosol)

58. menaquinone biosynthesis protein-related, EC 4.1.1.71, 4.1.3.-, 2.5.1.64
   Isochorismate + 2-Oxoglutarate + H+ → SHCHC + CO2 + Pyruvate  (cytosol)

59. UTP:pyruvate 2-O-phosphotransferase, EC 2.7.1.40
   Pyruvate + UTP → UDP + Phosphoenolpyruvate + H+  (cytosol)
   Genes: bin7_SPAdes_re-assembly_contigs.fa_assembly.RAST.CDS.277 and bin7_SPAdes_re-assembly_contigs.fa_assembly.RAST.CDS.277_mRNA

60. CTP:pyruvate 2-O-phosphotransferase, EC 2.7.1.40
   Pyruvate + CTP → Phosphoenolpyruvate + H+ + CDP  (cytosol)
   Genes: bin7_SPAdes_re-assembly_contigs.fa_assembly.RAST.CDS.277 and bin7_SPAdes_re-assembly_contigs.fa_assembly.RAST.CDS.277_mRNA

61. Hypothetical enzyme
   H2O + Pyruvate + H+ + Glyceraldehyde3-phosphate → Phosphate + CO2 + 1-Deoxy-D-xylulose  (cytosol)

62. Hexadecanoyl-[acyl-carrier protein]:malonyl-CoA  C-acyltransferase
   NADH + H+ + Hexadecenoyl-ACP → NAD + Palmitoyl-ACP  (cytosol)

63. 3-hydroxy-2-methylbutyryl-CoA-dehydrogenase
   2-Methylacetoacetyl-CoA + NADH + 2 H+ → NAD + 3-Hydroxy-2-methyl-butyryl-CoA  (cytosol)

64. Enoyl-CoA-hydratase-1
   3-Hydroxy-2-methyl-butyryl-CoA → Tiglyl-CoA + H2O + H+  (cytosol)

65. 2-methyl-branched-chain-acyl-CoA:NAD+ 2-oxidoreductase, EC 1.3.1.52
   NADH + H+ + Tiglyl-CoA → NAD + 2-Methylbutyryl-CoA  (cytosol)

66. sirohydrochlorin dehydrogenase (NAD)
   NAD + Precorrin 2 → NADH + 2 H+ + sirohydrochlorin 2  (cytosol)